One subsystem of AGORA2 Acinetobacter calcoaceticus TG19585, a genome-scale metabolic model of Acinetobacter calcoaceticus TG19585, version 2.01: 313 reactions (part 1 of 2).

1. 2-Hydroxyphenylacetate diffusion extracellular to periplasm
   2-Hydroxyphenylacetate [extracellular space] <-> 2-Hydroxyphenylacetate [periplasm]

2. 2-Hydroxyphenylacetate transport in via proton symport reversible, periplasmatic
   2-Hydroxyphenylacetate [periplasm] + proton [periplasm] <-> 2-Hydroxyphenylacetate [cytosol] + proton [cytosol]

3. 4-Aminobutanoate diffusion extracellular to periplasm
   4-Aminobutanoate [extracellular space] <-> 4-Aminobutanoate [periplasm]

4. Transport of 4-Aminobutyrate  via Proton Symport, Reversible, periplasmatic
   4-Aminobutanoate [periplasm] + proton [periplasm] <-> 4-Aminobutanoate [cytosol] + proton [cytosol]

5. (4-hydroxyphenyl)acetaldehyde diffusion extracellular to periplasm
   (4-hydroxyphenyl)acetaldehyde [extracellular space] <-> (4-hydroxyphenyl)acetaldehyde [periplasm]

6. (4-hydroxyphenyl)acetaldehyde transport in via proton symport reversible, periplasmatic
   (4-hydroxyphenyl)acetaldehyde [periplasm] + proton [periplasm] <-> (4-hydroxyphenyl)acetaldehyde [cytosol] + proton [cytosol]

7. 4-hydroxyphenylacetate diffusion extracellular to periplasm
   4-hydroxyphenylacetate [extracellular space] <-> 4-hydroxyphenylacetate [periplasm]

8. hydroxyphenylacetate transport in via proton symporter, periplasmatic
   4-hydroxyphenylacetate [periplasm] + proton [periplasm] <-> 4-hydroxyphenylacetate [cytosol] + proton [cytosol]

9. 7-Aminoclonazepam diffusion extracellular to periplasm
   7-Aminoclonazepam [extracellular space] <-> 7-Aminoclonazepam [periplasm]

10. 7-Aminoclonazepam transport, reversible, hypothetical reaction, periplasmatic
   7-Aminoclonazepam [periplasm] <-> 7-Aminoclonazepam [cytosol]

11. acetoacetate diffusion extracellular to periplasm
   Acetoacetate [extracellular space] <-> Acetoacetate [periplasm]

12. Acetoacetate Transport via Proton Symport, periplasmatic
   Acetoacetate [periplasm] + proton [periplasm] <-> Acetoacetate [cytosol] + proton [cytosol]

13. N-acetyl-D-glucosamine diffusion extracellular to periplasm
   N-acetyl-D-glucosamine [extracellular space] <-> N-acetyl-D-glucosamine [periplasm]

14. N-Acetyl-D-glucosamine transport via PEP:Pyr PTS, periplasmatic
   N-acetyl-D-glucosamine [periplasm] + Phosphoenolpyruvate [cytosol] -> N-acetyl-D-glucosamine 6-phosphate(2-) [cytosol] + Pyruvate [cytosol]

15. acetate diffusion extracellular to periplasm
   Acetate [extracellular space] <-> Acetate [periplasm]

16. acetate transporter, periplasmatic
   Acetate [periplasm] <-> Acetate [cytosol]

17. Adenine diffusion extracellular to periplasm
   Adenine [extracellular space] <-> Adenine [periplasm]

18. Adenosylcobalamin diffusion extracellular to periplasm
   Adenosylcobalamin [extracellular space] <-> Adenosylcobalamin [periplasm]

19. Adenosylcobalamin transport via ABC system, periplasmatic
   Adenosylcobalamin [periplasm] + ATP [cytosol] + Water [cytosol] -> Adenosylcobalamin [cytosol] + ADP [cytosol] + proton [cytosol] + hydrogenphosphate [cytosol]

20. 2-Oxoglutarate diffusion extracellular to periplasm
   2-Oxoglutarate [extracellular space] <-> 2-Oxoglutarate [periplasm]

21. 2-oxoglutarate reversible transport via symport, periplasmatic
   2-Oxoglutarate [periplasm] + proton [periplasm] <-> 2-Oxoglutarate [cytosol] + proton [cytosol]

22. L-alanyl-L-aspartate diffusion extracellular to periplasm
   L-alanyl-L-aspartate [extracellular space] <-> L-alanyl-L-aspartate [periplasm]

23. L-alanyl-L-aspartate transport via ABC system, periplasmatic
   L-alanyl-L-aspartate [periplasm] + ATP [cytosol] + Water [cytosol] -> ADP [cytosol] + L-alanyl-L-aspartate [cytosol] + proton [cytosol] + hydrogenphosphate [cytosol]

24. L-alanyl-L-glutamine diffusion extracellular to periplasm
   L-alanyl-L-glutamine [extracellular space] <-> L-alanyl-L-glutamine [periplasm]

25. L-alanyl-L-glutamine transport via ABC system, periplasmatic
   L-alanyl-L-glutamine [periplasm] + ATP [cytosol] + Water [cytosol] -> ADP [cytosol] + L-alanyl-L-glutamine [cytosol] + proton [cytosol] + hydrogenphosphate [cytosol]

26. L-alanyl-L-glutamate diffusion extracellular to periplasm
   L-alanyl-L-glutamate [extracellular space] <-> L-alanyl-L-glutamate [periplasm]

27. L-alanyl-L-glutamate transport via ABC system, periplasmatic
   L-alanyl-L-glutamate [periplasm] + ATP [cytosol] + Water [cytosol] -> ADP [cytosol] + L-alanyl-L-glutamate [cytosol] + proton [cytosol] + hydrogenphosphate [cytosol]

28. L-alanylglycine diffusion extracellular to periplasm
   L-alanylglycine [extracellular space] <-> L-alanylglycine [periplasm]

29. L-alanylglycine transport via ABC system, periplasmatic
   L-alanylglycine [periplasm] + ATP [cytosol] + Water [cytosol] -> ADP [cytosol] + L-alanylglycine [cytosol] + proton [cytosol] + hydrogenphosphate [cytosol]

30. L-alanyl-L-histidine diffusion extracellular to periplasm
   L-alanyl-L-histidine [extracellular space] <-> L-alanyl-L-histidine [periplasm]

31. L-alanyl-L-histidine transport via ABC system, periplasmatic
   L-alanyl-L-histidine [periplasm] + ATP [cytosol] + Water [cytosol] -> ADP [cytosol] + L-alanyl-L-histidine [cytosol] + proton [cytosol] + hydrogenphosphate [cytosol]

32. L-alanyl-L-leucine diffusion extracellular to periplasm
   L-alanyl-L-leucine [extracellular space] <-> L-alanyl-L-leucine [periplasm]

33. L-alanyl-L-leucine transport via ABC system, periplasmatic
   L-alanyl-L-leucine [periplasm] + ATP [cytosol] + Water [cytosol] -> ADP [cytosol] + L-alanyl-L-leucine [cytosol] + proton [cytosol] + hydrogenphosphate [cytosol]

34. L-alanyl-L-threonine diffusion extracellular to periplasm
   L-alanyl-L-threonine [extracellular space] <-> L-alanyl-L-threonine [periplasm]

35. L-alanyl-L-threonine transport via ABC system, periplasmatic
   L-alanyl-L-threonine [periplasm] + ATP [cytosol] + Water [cytosol] -> ADP [cytosol] + L-alanyl-L-threonine [cytosol] + proton [cytosol] + hydrogenphosphate [cytosol]

36. D-alanine diffusion extracellular to periplasm
   D-alanine [extracellular space] <-> D-alanine [periplasm]

37. D-Alanine Transport via Proton Symport, periplasmatic
   D-alanine [periplasm] + proton [periplasm] <-> D-alanine [cytosol] + proton [cytosol]

38. L-alanine diffusion extracellular to periplasm
   L-alanine [extracellular space] <-> L-alanine [periplasm]

39. Transport of Alanine via Pat4, periplasmatic
   L-alanine [periplasm] <-> L-alanine [cytosol]

40. L-alanine transport in via proton symport, periplasmatic
   L-alanine [periplasm] + proton [periplasm] -> L-alanine [cytosol] + proton [cytosol]

41. Alanine-Sodium Symporter, periplasmatic
   L-alanine [periplasm] + Sodium [periplasm] -> L-alanine [cytosol] + Sodium [cytosol]

42. Allantoin diffusion extracellular to periplasm
   Allantoin [extracellular space] <-> Allantoin [periplasm]

43. Allatoin transport in via proton symport, periplasmatic
   Allantoin [periplasm] + proton [periplasm] <-> Allantoin [cytosol] + proton [cytosol]

44. 7-Amino Nitrozepam diffusion extracellular to periplasm
   7-Amino Nitrozepam [extracellular space] <-> 7-Amino Nitrozepam [periplasm]

45. 7-Amino Nitrozepam transport, reversible, hypothetical reaction, periplasmatic
   7-Amino Nitrozepam [periplasm] <-> 7-Amino Nitrozepam [cytosol]

46. Arbutin diffusion extracellular to periplasm
   Arbutin [extracellular space] <-> Arbutin [periplasm]

47. arbutin transport via PEP:Pyr PTS, periplasmatic
   Arbutin [periplasm] + Phosphoenolpyruvate [cytosol] -> Arbutin 6-phosphate [cytosol] + Pyruvate [cytosol]

48. L-arginine diffusion extracellular to periplasm
   L-arginine [extracellular space] <-> L-arginine [periplasm]

49. L arginine transport in via proton symport, periplasmatic
   L-arginine [periplasm] + proton [periplasm] -> L-arginine [cytosol] + proton [cytosol]

50. Y+Lat2 Utilized Transport, periplasmatic
   L-arginine [periplasm] + Ornithine [cytosol] <-> L-arginine [cytosol] + Ornithine [periplasm]

51. ornithine transport via ABC system, periplasmatic, EC 3.6.3.21
   ATP [cytosol] + Water [cytosol] + Ornithine [periplasm] -> ADP [cytosol] + proton [cytosol] + Ornithine [cytosol] + hydrogenphosphate [cytosol]

52. orntithine reversible transport in via proton symport, periplasmatic
   proton [periplasm] + Ornithine [periplasm] <-> proton [cytosol] + Ornithine [cytosol]

53. Ornithine diffusion extracellular to periplasm
   Ornithine [extracellular space] <-> Ornithine [periplasm]

54. L-aspartate diffusion extracellular to periplasm
   L-aspartate [extracellular space] <-> L-aspartate [periplasm]

55. L-aspartate transport via ABC system, periplasmatic, EC 3.6.3.21
   L-aspartate [periplasm] + ATP [cytosol] + Water [cytosol] -> ADP [cytosol] + L-aspartate [cytosol] + proton [cytosol] + hydrogenphosphate [cytosol]

56. L-aspartate reversible transport via proton symport, periplasmatic
   L-aspartate [periplasm] + proton [periplasm] <-> L-aspartate [cytosol] + proton [cytosol]

57. Aspartate transport via proton symport (2 H) irreversible, periplasmatic
   L-aspartate [periplasm] + 2 proton [periplasm] -> L-aspartate [cytosol] + 2 proton [cytosol]

58. (R)-3-hydroxybutyrate diffusion extracellular to periplasm
   (R)-3-hydroxybutyrate [extracellular space] <-> (R)-3-hydroxybutyrate [periplasm]

59. Transport of (R)-3-hydroxybutanoate [extraorganism-cytosol](passive), periplasmatic
   (R)-3-hydroxybutyrate [periplasm] <-> (R)-3-hydroxybutyrate [cytosol]

60. butanesulfonate diffusion extracellular to periplasm
   butanesulfonate [extracellular space] <-> butanesulfonate [periplasm]

61. butanesulfonate transport via ABC system, periplasmatic
   ATP [cytosol] + butanesulfonate [periplasm] + Water [cytosol] -> ADP [cytosol] + butanesulfonate [cytosol] + proton [cytosol] + hydrogenphosphate [cytosol]

62. butyrate diffusion extracellular to periplasm
   Butyrate [extracellular space] <-> Butyrate [periplasm]

63. Butyrate Transport via Proton Symport, Reversible, periplasmatic
   Butyrate [periplasm] + proton [periplasm] <-> Butyrate [cytosol] + proton [cytosol]

64. chenodeoxycholate diffusion extracellular to periplasm
   chenodeoxycholate [extracellular space] <-> chenodeoxycholate [periplasm]

65. calcium(2+) diffusion extracellular to periplasm, EC 3.6.3.8
   calcium(2+) [extracellular space] <-> calcium(2+) [periplasm]

66. Calcium transport via proton antiport, irreversible, periplasmatic
   calcium(2+) [periplasm] + proton [cytosol] -> calcium(2+) [cytosol] + proton [periplasm]

67. Cob(I)alamin diffusion extracellular to periplasm
   Cob(I)alamin [extracellular space] <-> Cob(I)alamin [periplasm]

68. Cob(1)alamin transport via ABC system, periplasmatic, EC 3.6.3.33
   ATP [cytosol] + Cob(I)alamin [periplasm] + Water [cytosol] -> ADP [cytosol] + Cob(I)alamin [cytosol] + proton [cytosol] + hydrogenphosphate [cytosol]

69. Cob(II)alamin diffusion extracellular to periplasm
   Cob(II)alamin [extracellular space] <-> Cob(II)alamin [periplasm]

70. Cob(II)alamin transport via ABC system, periplasmatic
   ATP [cytosol] + Cob(II)alamin [periplasm] + Water [cytosol] -> ADP [cytosol] + Cob(II)alamin [cytosol] + proton [cytosol] + hydrogenphosphate [cytosol]

71. cadmium transport out via ABC system, periplasmatic
   ATP [cytosol] + Cadmium [cytosol] + Water [cytosol] -> ADP [cytosol] + Cadmium [periplasm] + proton [cytosol] + hydrogenphosphate [cytosol]

72. cadmium transport out via antiport, reversible, periplasmatic
   Cadmium [cytosol] + proton [periplasm] + potassium [periplasm] <-> Cadmium [periplasm] + proton [cytosol] + potassium [cytosol]

73. Cadmium diffusion extracellular to periplasm
   Cadmium [extracellular space] <-> Cadmium [periplasm]

74. potassium transport via uniport reversible (facilitated diffusion), periplasmatic
   potassium [periplasm] <-> potassium [cytosol]

75. potassium proton antiporter irreversible, periplasmatic
   proton [periplasm] + potassium [cytosol] -> proton [cytosol] + potassium [periplasm]

76. potassium diffusion extracellular to periplasm
   potassium [extracellular space] <-> potassium [periplasm]

77. ZN2t4, periplasmatic
   proton [periplasm] + potassium [periplasm] + Zinc [cytosol] <-> proton [cytosol] + potassium [cytosol] + Zinc [periplasm]

78. Zinc diffusion extracellular to periplasm
   Zinc [extracellular space] <-> Zinc [periplasm]

79. zinc transport via ABC system, periplasmatic, EC 3.6.3.5
   ATP [cytosol] + Water [cytosol] + Zinc [periplasm] -> ADP [cytosol] + proton [cytosol] + hydrogenphosphate [cytosol] + Zinc [cytosol]

80. L-cysteinylglycine diffusion extracellular to periplasm
   L-cysteinylglycine [extracellular space] <-> L-cysteinylglycine [periplasm]

81. L-cysteinylglycine transport via ABC system, periplasmatic
   ATP [cytosol] + L-cysteinylglycine [periplasm] + Water [cytosol] -> ADP [cytosol] + L-cysteinylglycine [cytosol] + proton [cytosol] + hydrogenphosphate [cytosol]

82. Chloramphenicol diffusion extracellular to periplasm
   Chloramphenicol [extracellular space] <-> Chloramphenicol [periplasm]

83. Chloramphenicol transport, reversible, hypothetical reaction, periplasmatic
   Chloramphenicol [periplasm] <-> Chloramphenicol [cytosol]

84. Cholate diffusion extracellular to periplasm
   Cholate [extracellular space] <-> Cholate [periplasm]

85. Choline diffusion extracellular to periplasm
   Choline [extracellular space] <-> Choline [periplasm]

86. choline transport via proton symport, reversible, periplasmatic
   Choline [periplasm] + proton [periplasm] <-> Choline [cytosol] + proton [cytosol]

87. Citrate diffusion extracellular to periplasm
   Citrate [extracellular space] <-> Citrate [periplasm]

88. citrate transport in via proton symport, periplasmatic
   Citrate [periplasm] + proton [periplasm] -> Citrate [cytosol] + proton [cytosol]

89. iron (III) dicitrate transport via ABC system, periplasmatic
   ATP [cytosol] + 2 Citrate [periplasm] + Fe3+ [periplasm] + Water [cytosol] -> ADP [cytosol] + 2 Citrate [cytosol] + Fe3+ [cytosol] + proton [cytosol] + hydrogenphosphate [cytosol]

90. Chloride diffusion extracellular to periplasm
   Chloride [extracellular space] <-> Chloride [periplasm]

91. Major Facilitator(MFS) TCDB:2.A.1.14.6, periplasmatic
   Chloride [periplasm] <-> Chloride [cytosol]

92. carbon dioxide diffusion extracellular to periplasm
   Carbon dioxide [extracellular space] <-> Carbon dioxide [periplasm]

93. CO2 Transporter via Diffusion, periplasmatic
   Carbon dioxide [periplasm] <-> Carbon dioxide [cytosol]

94. Co2+ diffusion extracellular to periplasm
   Co2+ [extracellular space] <-> Co2+ [periplasm]

95. cobalt transport in/out via permease (no H+), periplasmatic
   Co2+ [cytosol] <-> Co2+ [periplasm]

96. cytosine diffusion extracellular to periplasm
   cytosine [extracellular space] <-> cytosine [periplasm]

97. cytosine transport in via proton symport, periplasmatic
   cytosine [periplasm] + proton [periplasm] -> cytosine [cytosol] + proton [cytosol]

98. Cu2+ diffusion extracellular to periplasm
   Cu2+ [extracellular space] <-> Cu2+ [periplasm]

99. Copper transport via ABC system, periplasmatic
   ATP [cytosol] + Cu2+ [periplasm] + Water [cytosol] -> ADP [cytosol] + Cu2+ [cytosol] + proton [cytosol] + hydrogenphosphate [cytosol]

100. Copper export via ATPase, periplasmatic
   ATP [cytosol] + Cu2+ [cytosol] + Water [cytosol] -> ADP [cytosol] + Cu2+ [periplasm] + proton [cytosol] + hydrogenphosphate [cytosol]

101. Clonazepam diffusion extracellular to periplasm
   Clonazepam [extracellular space] <-> Clonazepam [periplasm]

102. Clonazepam transport, reversible, hypothetical reaction, periplasmatic
   Clonazepam [periplasm] <-> Clonazepam [cytosol]

103. glycochenodeoxycholate diffusion extracellular to periplasm
   glycochenodeoxycholate [extracellular space] <-> glycochenodeoxycholate [periplasm]

104. etha[c] diffusion extracellular to periplasm
   Ethanolamine [extracellular space] <-> Ethanolamine [periplasm]

105. Ethanolamine transport in via proton symport, periplasmatic
   Ethanolamine [periplasm] + proton [periplasm] -> Ethanolamine [cytosol] + proton [cytosol]

106. ethanesulfonate diffusion extracellular to periplasm
   ethanesulfonate [extracellular space] <-> ethanesulfonate [periplasm]

107. ethanesulfonate transport via ABC system, periplasmatic
   ATP [cytosol] + ethanesulfonate [periplasm] + Water [cytosol] -> ADP [cytosol] + ethanesulfonate [cytosol] + proton [cytosol] + hydrogenphosphate [cytosol]

108. Fe2+ diffusion extracellular to periplasm
   Fe2+ [extracellular space] <-> Fe2+ [periplasm]

109. iron (II) transport via ABC system, periplasmatic
   ATP [cytosol] + Fe2+ [periplasm] + Water [cytosol] -> ADP [cytosol] + Fe2+ [cytosol] + proton [cytosol] + hydrogenphosphate [cytosol]

110. Fe3+ diffusion extracellular to periplasm
   Fe3+ [extracellular space] <-> Fe3+ [periplasm]

111. iron (III) transport via ABC system, periplasmatic, EC 3.6.3.30
   ATP [cytosol] + Fe3+ [periplasm] + Water [cytosol] -> ADP [cytosol] + Fe3+ [cytosol] + proton [cytosol] + hydrogenphosphate [cytosol]

112. D-Fructose diffusion extracellular to periplasm
   D-Fructose [extracellular space] <-> D-Fructose [periplasm]

113. D-fructose transport via PEP:Pyr PTS, periplasmatic
   D-Fructose [periplasm] + Phosphoenolpyruvate [cytosol] -> D-Fructose 1-phosphate [cytosol] + Pyruvate [cytosol]

114. Fumarate diffusion extracellular to periplasm
   Fumarate [extracellular space] <-> Fumarate [periplasm]

115. Fumarate transport via proton symport (2 H), periplasmatic
   Fumarate [periplasm] + 2 proton [periplasm] -> Fumarate [cytosol] + 2 proton [cytosol]

116. Fumarate transport via diffusion, periplasmatic
   Fumarate [cytosol] <-> Fumarate [periplasm]

117. D-Galactonate diffusion extracellular to periplasm
   D-Galactonate [extracellular space] <-> D-Galactonate [periplasm]

118. D-galactonate transport via proton symport, reversible, periplasmatic
   D-Galactonate [periplasm] + proton [periplasm] <-> D-Galactonate [cytosol] + proton [cytosol]

119. galactitol diffusion extracellular to periplasm
   galactitol [extracellular space] <-> galactitol [periplasm]

120. Galactitol transport via PEP:Pyr PTS, periplasmatic
   galactitol [periplasm] + Phosphoenolpyruvate [cytosol] -> Galactitol 1-phosphate [cytosol] + Pyruvate [cytosol]

121. D-Glucosamine diffusion extracellular to periplasm
   D-Glucosamine [extracellular space] <-> D-Glucosamine [periplasm]

122. D-glucosamine transport via PEP:Pyr PTS, periplasmatic
   D-Glucosamine [periplasm] + Phosphoenolpyruvate [cytosol] -> D-Glucosamine 6-phosphate [cytosol] + Pyruvate [cytosol]

123. Glycocholate diffusion extracellular to periplasm
   glycocholate [extracellular space] <-> glycocholate [periplasm]

124. D-gluconate diffusion extracellular to periplasm
   D-gluconate [extracellular space] <-> D-gluconate [periplasm]

125. D-glucose diffusion extracellular to periplasm
   D-glucose [extracellular space] <-> D-glucose [periplasm]

126. D-glucose transport via ABC system, periplasmatic, EC 3.6.3.17
   ATP [cytosol] + D-glucose [periplasm] + Water [cytosol] -> ADP [cytosol] + D-glucose [cytosol] + proton [cytosol] + hydrogenphosphate [cytosol]

127. D-glucose transport via PEP:Pyr PTS, periplasmatic
   D-glucose [periplasm] + Phosphoenolpyruvate [cytosol] -> D-Glucose 6-phosphate [cytosol] + Pyruvate [cytosol]

128. L-glutamate diffusion extracellular to periplasm
   L-glutamate [extracellular space] <-> L-glutamate [periplasm]

129. L-glutamate transport via ABC system, periplasmatic, EC 3.6.3.21
   ATP [cytosol] + L-glutamate [periplasm] + Water [cytosol] -> ADP [cytosol] + L-glutamate [cytosol] + proton [cytosol] + hydrogenphosphate [cytosol]

130. L-glutamate transport via proton symport, reversible, periplasmatic
   L-glutamate [periplasm] + proton [periplasm] <-> L-glutamate [cytosol] + proton [cytosol]

131. Na+/glutamate symport (reversible), periplasmatic
   L-glutamate [periplasm] + Sodium [periplasm] <-> L-glutamate [cytosol] + Sodium [cytosol]

132. Glycyl-L-asparagine diffusion extracellular to periplasm
   Glycyl-L-asparagine [extracellular space] <-> Glycyl-L-asparagine [periplasm]

133. Glycyl-L-asparagine transport via ABC system, periplasmatic
   ATP [cytosol] + Glycyl-L-asparagine [periplasm] + Water [cytosol] -> ADP [cytosol] + Glycyl-L-asparagine [cytosol] + proton [cytosol] + hydrogenphosphate [cytosol]

134. Glycyl-L-aspartate diffusion extracellular to periplasm
   Glycyl-L-aspartate [extracellular space] <-> Glycyl-L-aspartate [periplasm]

135. Glycyl-L-aspartate transport via ABC system, periplasmatic
   ATP [cytosol] + Glycyl-L-aspartate [periplasm] + Water [cytosol] -> ADP [cytosol] + Glycyl-L-aspartate [cytosol] + proton [cytosol] + hydrogenphosphate [cytosol]

136. glycine betaine diffusion extracellular to periplasm
   glycine betaine [extracellular space] <-> glycine betaine [periplasm]

137. Glycine betaine transport via ABC system, periplasmatic
   ATP [cytosol] + glycine betaine [periplasm] + Water [cytosol] -> ADP [cytosol] + glycine betaine [cytosol] + proton [cytosol] + hydrogenphosphate [cytosol]

138. Gly-Cys diffusion extracellular to periplasm
   Gly-Cys [extracellular space] <-> Gly-Cys [periplasm]

139. Gly-Cys ABC transporter, periplasmatic
   ATP [cytosol] + Gly-Cys [periplasm] + Water [cytosol] -> ADP [cytosol] + Gly-Cys [cytosol] + proton [cytosol] + hydrogenphosphate [cytosol]

140. Glycyl-L-glutamine diffusion extracellular to periplasm
   Glycyl-L-glutamine [extracellular space] <-> Glycyl-L-glutamine [periplasm]

141. Glycyl-L-glutamine transport via ABC system, periplasmatic
   ATP [cytosol] + Glycyl-L-glutamine [periplasm] + Water [cytosol] -> ADP [cytosol] + Glycyl-L-glutamine [cytosol] + proton [cytosol] + hydrogenphosphate [cytosol]

142. Glycyl-L-glutamate diffusion extracellular to periplasm
   Glycyl-L-glutamate [extracellular space] <-> Glycyl-L-glutamate [periplasm]

143. Glycyl-L-glutamate transport via ABC system, periplasmatic
   ATP [cytosol] + Glycyl-L-glutamate [periplasm] + Water [cytosol] -> ADP [cytosol] + Glycyl-L-glutamate [cytosol] + proton [cytosol] + hydrogenphosphate [cytosol]

144. Glycylleucine diffusion extracellular to periplasm
   Glycylleucine [extracellular space] <-> Glycylleucine [periplasm]

145. Transport of Glycylleucine by the Apical Pept1 Amino Acid Transporters, periplasmatic
   Glycylleucine [periplasm] + proton [periplasm] -> Glycylleucine [cytosol] + proton [cytosol]

146. Glycyl-L-methionine diffusion extracellular to periplasm
   Glycyl-L-methionine [extracellular space] <-> Glycyl-L-methionine [periplasm]

147. Glycyl-L-methionine transport via ABC system, periplasmatic
   ATP [cytosol] + Glycyl-L-methionine [periplasm] + Water [cytosol] -> ADP [cytosol] + Glycyl-L-methionine [cytosol] + proton [cytosol] + hydrogenphosphate [cytosol]

148. Glycylphenylalanine diffusion extracellular to periplasm
   Glycylphenylalanine [extracellular space] <-> Glycylphenylalanine [periplasm]

149. Glycyl-L-phenylalanine transport via ABC system, periplasmatic
   ATP [cytosol] + Glycylphenylalanine [periplasm] + Water [cytosol] -> ADP [cytosol] + Glycylphenylalanine [cytosol] + proton [cytosol] + hydrogenphosphate [cytosol]

150. Glycylproline diffusion extracellular to periplasm
   Glycylproline [extracellular space] <-> Glycylproline [periplasm]

151. Glycyl-L-proline transport via ABC system, periplasmatic
   ATP [cytosol] + Glycylproline [periplasm] + Water [cytosol] -> ADP [cytosol] + Glycylproline [cytosol] + proton [cytosol] + hydrogenphosphate [cytosol]

152. Glycyl-L-tyrosine diffusion extracellular to periplasm
   Glycyl-L-tyrosine [extracellular space] <-> Glycyl-L-tyrosine [periplasm]

Subsystem: Transport, periplasmatic